One subsystem of META-1 (Salb-GEM), a genome-scale metabolic model of Streptomyces albus J1074: 3 reactions and 4 genes.

- (S)-dihydroorotate + H2O <-> N-carbamoyl-L-aspartate + H+ in the system. dihydroorotase;dihydrooratase (EC 3.5.2.3), encoded by AGI91674.1.
- carbamoyl phosphate + L-aspartate <-> N-carbamoyl-L-aspartate + H+ + phosphate in the system. aspartate carbamoyltransferase;aspartate transcarbamylase (EC 2.1.3.2), encoded by AGI91673.1.
- 2 ATP + L-glutamine + hydrogencarbonate + H2O -> 2 ADP + carbamoyl phosphate + L-glutamate + 2 H+ + phosphate in the system. carbamoyl phosphate synthase;carbamoyl-phosphate synthetase;carbamoyl phosphate synthetase;glutamine-dependent carbamoyl-phosphate synthase;carbamoyl-phosphate synthase (glutamine-hydrolysing) (EC 6.3.5.5), encoded by AGI91676.1 or AGI91677.1.

Subsystem: UMP biosynthesis III